One subsystem of AA2 (Toepfer-Lab/C7-maize-syncom), a genome-scale metabolic model of an organism or community that the file does not name: 3 reactions and 2 genes.
The model file names no subsystems; reactions are grouped by the subsystem or pathway that their identifiers have in BiGG, VMH, KEGG or MetaCyc, so a group may be only a fragment of its pathway.

reaction | equation | compartment | EC | gene rule | PMID
L-aspartate oxidase | L-Aspartate + Nicotinamide adenine dinucleotide => 2 H+ + Iminoaspartate + Nicotinamide adenine dinucleotide - reduced | cytosol | 1.4.1.21 | WP_079211312.1 | -
L-aspartate oxidase | L-Aspartate + Nicotinamide adenine dinucleotide phosphate => 2 H+ + Iminoaspartate + Nicotinamide adenine dinucleotide phosphate - reduced | cytosol | 1.4.1.21 | WP_079211312.1 | -
NAPRTase (rev) | H+ + Nicotinate + 5-Phospho-alpha-D-ribose 1-diphosphate <=> Nicotinate D-ribonucleotide + Diphosphate | cytosol | 2.4.2.11 | WP_007873146.1 | -

Subsystem: Nicotinate and nicotinamide metabolism